One subsystem of blankName (saracardoso/Metabolic_Models), a genome-scale metabolic model of Homo sapiens: 25 reactions and 19 genes.

- 1-acylglycerol-VLDL pool + H2O => glycerol + fatty acid-VLDL pool in the cytosol. MAR00010 (EC 3.1.1.23), encoded by MGLL or ABHD12 or ABHD6. KEGG R01351. Closed in the default model.
- 0.5 fatty acid-chylomicron pool + 0.5 fatty acid-VLDL pool => fatty acid-uptake pool in the extracellular. MAR00011, no gene assigned. Closed in the default model.
- fatty acid-uptake pool => 0.0001 (10Z)-heptadecenoic acid + 0.0001 (11Z,14Z)-eicosadienoic acid + 0.0001 (11Z,14Z,17Z)-eicosatrienoic acid + 0.0001 (13Z)-eicosenoic acid + 0.0001 (13Z)-octadecenoic acid + 0.0001 (13Z,16Z)-docosadienoic acid + 0.0001 (4Z,7Z,10Z,13Z,16Z)-DPA + 0.0001 (6Z,9Z)-octadecadienoic acid + 0.0001 (6Z,9Z,12Z,15Z,18Z)-TPA + 0.0001 (6Z,9Z,12Z,15Z,18Z,21Z)-THA + 0.0001 (7Z)-octadecenoic acid + 0.0001 (7Z)-tetradecenoic acid + 0.0001 (9E)-tetradecenoic acid + 0.0001 (9Z,12Z,15Z,18Z)-TTA + 0.0001 (9Z,12Z,15Z,18Z,21Z)-TPA + 0.0001 10,13,16,19-docosatetraenoic acid + 0.0001 10,13,16-docosatriynoic acid + 0.0001 12,15,18,21-tetracosatetraenoic acid + 0.0001 13,16,19-docosatrienoic acid + 0.0001 7-palmitoleic acid + 0.0001 8,11-eicosadienoic acid + 0.0001 9-eicosenoic acid + 0.0001 9-heptadecylenic acid + 0.0001 adrenic acid + 0.0082 arachidonate + 0.0001 behenic acid + 0.0001 cerotic acid + 0.0001 cis-cetoleic acid + 0.0001 cis-erucic acid + 0.0001 cis-gondoic acid + 0.0001 cis-vaccenic acid + 0.0041 DHA + 0.002 dihomo-gamma-linolenate + 0.0001 DPA + 0.0001 eicosanoate + 0.0001 elaidate + 0.001 EPA + 0.0001 gamma-linolenate + 0.0001 henicosanoic acid + 0.0001 lauric acid + 0.0001 lignocerate + 0.1535 linoleate + 0.0092 linolenate + 0.0001 margaric acid + 0.0001 mead acid + 0.0338 myristic acid + 0.0001 nervonic acid + 0.0001 nonadecylic acid + 0.3837 oleate + 0.0001 omega-3-arachidonic acid + 0.3015 palmitate + 0.0522 palmitolate + 0.0001 pentadecylic acid + 0.0001 physeteric acid + 0.046 stearate + 0.0001 stearidonic acid + 0.0001 tricosanoic acid + 0.0001 tridecylic acid + 0.0001 ximenic acid in the extracellular. MAR00012, no gene assigned. Closed in the default model.
- HDL => 20 cholesterol + 160 cholesterol-ester pool + HDL remnant in the extracellular. MAR00013 (EC 3.1.1.34), encoded by LPL. Closed in the default model.
- LDL => 680 cholesterol + 1515 cholesterol-ester pool + LDL remnant in the extracellular. MAR00014 (EC 3.1.1.34), encoded by LPL. Closed in the default model.
- 2 bile-PC pool + PC-LD pool + PE-LD pool => phospholipids extracellular pool in the extracellular. MAR00477, no gene assigned. Closed in the default model.
- 4(R)-hydroxy-dodec-(6Z)-enoate + CoA => (2E)-dodecenoyl-CoA + H+ + O2 in the mitochondria. MAR01185, no gene assigned.
- 4(S)-hydroxy-dodec-(6Z)-enoate + CoA => (2E)-dodecenoyl-CoA + H+ + O2 in the mitochondria. MAR01227, no gene assigned.
- HDL remnant => 2 apoA1 + 30 H+ + 90 PC-LD pool + 25 PE-LD pool + 30 PS-LD pool + 75 SM pool in the lysosome. MAR05233, no gene assigned. Closed in the default model.
- 2 apoA1 + 20 cholesterol + 160 cholesterol-ester pool + 30 H+ + 90 PC-LD pool + 25 PE-LD pool + 30 PS-LD pool + 75 SM pool => HDL in the endoplasmic reticulum. MAR05234, no gene assigned. Closed in the default model.
- LDL remnant => 25 2-lysolecithin pool + apoB100 + 110 CDP-diacylglycerol-LD-PI pool + 220 H+ + 425 PC-LD pool + 30 PE-LD pool + 160 SM pool in the lysosome. MAR05238, no gene assigned. Closed in the default model.
- 25 2-lysolecithin pool + apoB100 + 110 CDP-diacylglycerol-LD-PI pool + 680 cholesterol + 1515 cholesterol-ester pool + 220 H+ + 425 PC-LD pool + 30 PE-LD pool + 160 SM pool => LDL in the endoplasmic reticulum. MAR05239, no gene assigned. Closed in the default model.
- VLDL remnant => 165 2-lysolecithin pool + apoB100 + 7 apoE + 500 cholesterol + 1645 cholesterol-ester pool + H+ + 2165 PC-LD pool + 185 PE-LD pool + PI pool + 755 SM pool in the lysosome. MAR05243, no gene assigned. Closed in the default model.
- cholesterol-ester pool => 0.0004 cholesterol-ester-10,13,16,19-docosa + 0.0004 cholesterol-ester-10,13,16-docosa + 0.0004 cholesterol-ester-10-hepta + 0.0004 cholesterol-ester-11,14,17-eico + 0.0004 cholesterol-ester-11,14-eicosa + 0.0004 cholesterol-ester-11-docose + 0.0004 cholesterol-ester-11-eico + 0.0004 cholesterol-ester-12,15,18,21-tetracosa + 0.0004 cholesterol-ester-13,16,19-doco + 0.0004 cholesterol-ester-13,16-docosa + 0.0004 cholesterol-ester-13-docose + 0.0004 cholesterol-ester-13-eicose + 0.0004 cholesterol-ester-13-octade + 0.0004 cholesterol-ester-15-tetra + 0.0278 cholesterol-ester-4,7,10,13,16,19-doco + 0.0038 cholesterol-ester-4,7,10,13,16-docosa + 0.0116 cholesterol-ester-5,8,11,14,17-eico + 0.0004 cholesterol-ester-5,8,11-eico + 0.0004 cholesterol-ester-5-tetra + 0.0004 cholesterol-ester-6,9,12,15,18,21-tetra + 0.0004 cholesterol-ester-6,9,12,15,18-tetraco + 0.0025 cholesterol-ester-6,9,12,15-octa + 0.0004 cholesterol-ester-6,9-octa + 0.0059 cholesterol-ester-7,10,13,16,19-docosa + 0.0014 cholesterol-ester-7,10,13,16-docosa + 0.0004 cholesterol-ester-7-hexa + 0.0004 cholesterol-ester-7-octade + 0.0004 cholesterol-ester-7-tetrade + 0.0115 cholesterol-ester-8,11,14,17-eico + 0.0004 cholesterol-ester-8,11-eico + 0.0004 cholesterol-ester-9,12,15,18,21-tetra + 0.0004 cholesterol-ester-9,12,15,18-tetraco + 0.0004 cholesterol-ester-9-eicose + 0.0004 cholesterol-ester-9-heptade + 0.0004 cholesterol-ester-9-octa + 0.0004 cholesterol-ester-9-tetrade + 0.1083 cholesterol-ester-arach + 0.025 cholesterol-ester-cis-vac + 0.0215 cholesterol-ester-dihomo-gamma + 0.0004 cholesterol-ester-docosa + 0.0004 cholesterol-ester-eico + 0.0029 cholesterol-ester-gamma-lin + 0.0004 cholesterol-ester-heneico + 0.0004 cholesterol-ester-hepta + 0.0004 cholesterol-ester-hexacosa + 0.0004 cholesterol-ester-hexecose + 0.0004 cholesterol-ester-laur + 0.1915 cholesterol-ester-lin + 0.0084 cholesterol-ester-linolen + 0.0133 cholesterol-ester-myrist + 0.0004 cholesterol-ester-nanode + 0.1545 cholesterol-ester-ol + 0.222 cholesterol-ester-palm + 0.0219 cholesterol-ester-palmn + 0.0004 cholesterol-ester-penta + 0.1498 cholesterol-ester-stea + 0.0004 cholesterol-ester-tetraco + 0.0004 cholesterol-ester-trico + 0.0004 cholesterol-ester-tridec in the lysosome. cholesterol-ester pool formation and breakdown, no gene assigned. Closed in the default model.
- 165 2-lysolecithin pool + apoB100 + 7 apoE + 500 cholesterol + 1645 cholesterol-ester pool + H+ + 2165 PC-LD pool + 185 PE-LD pool + PI pool + 755 SM pool + 10385 TAG-VLDL pool => VLDL in the endoplasmic reticulum. MAR05244, no gene assigned. Closed in the default model.
- chylomicron remnant => 2-lysolecithin pool + apoB48 + apoE + 2 cholesterol + 3 cholesterol-ester pool + 2 H+ + PC-LD pool + PE-LD pool + PI pool + PS-LD pool + SM pool + 90 TAG-chylomicron pool in the lysosome. MAR05247, no gene assigned. Closed in the default model.
- TAG-extraction => 0.5 TAG-chylomicron pool + 0.5 TAG-VLDL pool in the extracellular. MAR09022, no gene assigned.
- 1-acylglycerol-3P pool => 0.0004 1-acylglycerol-3P-10,13,16,19-doco + 0.0004 1-acylglycerol-3P-10,13,16-docosa + 0.0004 1-acylglycerol-3P-10-heptade + 0.0004 1-acylglycerol-3P-11,14,17-eico + 0.0004 1-acylglycerol-3P-11,14-eicosa + 0.0004 1-acylglycerol-3P-11-docose + 0.0004 1-acylglycerol-3P-11-eico + 0.0004 1-acylglycerol-3P-12,15,18,21-tetra + 0.0004 1-acylglycerol-3P-13,16,19-doco + 0.0004 1-acylglycerol-3P-13,16-docosa + 0.0004 1-acylglycerol-3P-13-docose + 0.0004 1-acylglycerol-3P-13-eicose + 0.0004 1-acylglycerol-3P-13-octade + 0.0004 1-acylglycerol-3P-15-tetra + 0.0278 1-acylglycerol-3P-4,7,10,13,16,19-doco + 0.0038 1-acylglycerol-3P-4,7,10,13,16-docosa + 0.0116 1-acylglycerol-3P-5,8,11,14,17-eico + 0.0004 1-acylglycerol-3P-5,8,11-eico + 0.0004 1-acylglycerol-3P-5-tetrade + 0.0004 1-acylglycerol-3P-6,9,12,15,18,21-tetra + 0.0004 1-acylglycerol-3P-6,9,12,15,18-tetraco + 0.0025 1-acylglycerol-3P-6,9,12,15-octa + 0.0004 1-acylglycerol-3P-6,9-octa + 0.0059 1-acylglycerol-3P-7,10,13,16,19-docosa + 0.0014 1-acylglycerol-3P-7,10,13,16-docosa + 0.0004 1-acylglycerol-3P-7-hexade + 0.0004 1-acylglycerol-3P-7-octade + 0.0004 1-acylglycerol-3P-7-tetrade + 0.0115 1-acylglycerol-3P-8,11,14,17-eico + 0.0004 1-acylglycerol-3P-8,11-eico + 0.0004 1-acylglycerol-3P-9,12,15,18,21-tetra + 0.0004 1-acylglycerol-3P-9,12,15,18-tetraco + 0.0004 1-acylglycerol-3P-9-eicose + 0.0004 1-acylglycerol-3P-9-heptade + 0.0004 1-acylglycerol-3P-9-octade + 0.0004 1-acylglycerol-3P-9-tetrade + 0.1083 1-acylglycerol-3P-arach + 0.025 1-acylglycerol-3P-cis-vac + 0.0215 1-acylglycerol-3P-dihomo-gamma + 0.0004 1-acylglycerol-3P-docosa + 0.0004 1-acylglycerol-3P-eico + 0.0029 1-acylglycerol-3P-gamma-lin + 0.0004 1-acylglycerol-3P-heneico + 0.0004 1-acylglycerol-3P-heptade + 0.0004 1-acylglycerol-3P-hexacosa + 0.0004 1-acylglycerol-3P-hexecose + 0.0004 1-acylglycerol-3P-laur + 0.1915 1-acylglycerol-3P-lin + 0.0084 1-acylglycerol-3P-linolen + 0.0133 1-acylglycerol-3P-myrist + 0.0004 1-acylglycerol-3P-nanode + 0.1545 1-acylglycerol-3P-ol + 0.222 1-acylglycerol-3P-palm + 0.0219 1-acylglycerol-3P-palmn + 0.0004 1-acylglycerol-3P-pentade + 0.1498 1-acylglycerol-3P-stea + 0.0004 1-acylglycerol-3P-tetraco + 0.0004 1-acylglycerol-3P-trico + 0.0004 1-acylglycerol-3P-tridec in the cytosol. 1-acylglycerol-3-phosphate pool formation and breakdown, no gene assigned. Closed in the default model.
- 0.0001 1-acylglycerol-3P-10,13,16,19-doco + 0.0001 1-acylglycerol-3P-10,13,16-docosa + 0.0001 1-acylglycerol-3P-10-heptade + 0.0001 1-acylglycerol-3P-11,14,17-eico + 0.0001 1-acylglycerol-3P-11,14-eicosa + 0.0001 1-acylglycerol-3P-11-docose + 0.0001 1-acylglycerol-3P-11-eico + 0.0001 1-acylglycerol-3P-12,15,18,21-tetra + 0.0001 1-acylglycerol-3P-13,16,19-doco + 0.0001 1-acylglycerol-3P-13,16-docosa + 0.0001 1-acylglycerol-3P-13-docose + 0.0001 1-acylglycerol-3P-13-eicose + 0.0001 1-acylglycerol-3P-13-octade + 0.0001 1-acylglycerol-3P-15-tetra + 0.0081 1-acylglycerol-3P-4,7,10,13,16,19-doco + 0.0016 1-acylglycerol-3P-4,7,10,13,16-docosa + 0.0003 1-acylglycerol-3P-5,8,11,14,17-eico + 0.0001 1-acylglycerol-3P-5,8,11-eico + 0.0001 1-acylglycerol-3P-5-tetrade + 0.0001 1-acylglycerol-3P-6,9,12,15,18,21-tetra + 0.0001 1-acylglycerol-3P-6,9,12,15,18-tetraco + 0.0025 1-acylglycerol-3P-6,9,12,15-octa + 0.0001 1-acylglycerol-3P-6,9-octa + 0.0018 1-acylglycerol-3P-7,10,13,16,19-docosa + 0.0032 1-acylglycerol-3P-7,10,13,16-docosa + 0.0229 1-acylglycerol-3P-7-hexade + 0.0001 1-acylglycerol-3P-7-octade + 0.0001 1-acylglycerol-3P-7-tetrade + 0.0001 1-acylglycerol-3P-8,11,14,17-eico + 0.0001 1-acylglycerol-3P-8,11-eico + 0.0001 1-acylglycerol-3P-9,12,15,18,21-tetra + 0.0001 1-acylglycerol-3P-9,12,15,18-tetraco + 0.0001 1-acylglycerol-3P-9-eicose + 0.0001 1-acylglycerol-3P-9-heptade + 0.0001 1-acylglycerol-3P-9-octade + 0.0001 1-acylglycerol-3P-9-tetrade + 0.0521 1-acylglycerol-3P-arach + 0.0217 1-acylglycerol-3P-cis-vac + 0.0023 1-acylglycerol-3P-dihomo-gamma + 0.0001 1-acylglycerol-3P-docosa + 0.0001 1-acylglycerol-3P-eico + 0.003 1-acylglycerol-3P-gamma-lin + 0.0001 1-acylglycerol-3P-heneico + 0.0001 1-acylglycerol-3P-heptade + 0.0001 1-acylglycerol-3P-hexacosa + 0.0001 1-acylglycerol-3P-hexecose + 0.0001 1-acylglycerol-3P-laur + 0.281 1-acylglycerol-3P-lin + 0.0119 1-acylglycerol-3P-linolen + 0.0024 1-acylglycerol-3P-myrist + 0.0001 1-acylglycerol-3P-nanode + 0.4226 1-acylglycerol-3P-ol + 0.12 1-acylglycerol-3P-palm + 0.0001 1-acylglycerol-3P-palmn + 0.0001 1-acylglycerol-3P-pentade + 0.0384 1-acylglycerol-3P-stea + 0.0001 1-acylglycerol-3P-tetraco + 0.0001 1-acylglycerol-3P-trico + 0.0001 1-acylglycerol-3P-tridec => 1-acylglycerol-3P-bile-PC pool in the cytosol. MAR00561, no gene assigned. PMID 3111757. Closed in the default model.
- acyl-CoA pool <=> 0.0004 (10Z)-heptadecenoyl-CoA + 0.0004 (11Z)-docosenoyl-CoA + 0.0004 (11Z)-eicosenoyl-CoA + 0.0004 (11Z,14Z)-eicosadienoyl-CoA + 0.0004 (11Z,14Z,17Z)-eicosatrienoyl-CoA + 0.0004 (13Z)-docosenoyl-CoA + 0.0004 (13Z)-eicosenoyl-CoA + 0.0004 (13Z)-octadecenoyl-CoA + 0.0004 (13Z,16Z)-docosadienoyl-CoA + 0.0004 (15Z)-tetracosenoyl-CoA + 0.0038 (4Z,7Z,10Z,13Z,16Z)-docosapentaenoyl-CoA + 0.0278 (4Z,7Z,10Z,13Z,16Z,19Z)-docosahexaenoyl-CoA + 0.0004 (5Z,8Z,11Z)-eicosatrienoyl-CoA + 0.0116 (5Z,8Z,11Z,14Z,17Z)-eicosapentaenoyl-CoA + 0.0004 (6Z,9Z)-octadecadienoyl-CoA + 0.0025 (6Z,9Z,12Z,15Z)-octadecatetraenoyl-CoA + 0.0004 (6Z,9Z,12Z,15Z,18Z)-tetracosapentaenoyl-CoA + 0.0004 (6Z,9Z,12Z,15Z,18Z,21Z)-tetracosahexaenoyl-CoA + 0.0004 (7Z)-octadecenoyl-CoA + 0.0004 (7Z)-tetradecenoyl-CoA + 0.0014 (7Z,10Z,13Z,16Z)-docosatetraenoyl-CoA + 0.0059 (7Z,10Z,13Z,16Z,19Z)-docosapentaenoyl-CoA + 0.0004 (8Z,11Z)-eicosadienoyl-CoA + 0.0115 (8Z,11Z,14Z,17Z)-eicosatetraenoyl-CoA + 0.0004 (9E)-octadecenoyl-CoA + 0.0004 (9E)-tetradecenoyl-CoA + 0.0004 (9Z,12Z,15Z,18Z)-tetracosatetraenoyl-CoA + 0.0004 (9Z,12Z,15Z,18Z,21Z)-tetracosapentaenoyl-CoA + 0.0004 10,13,16,19-docosatetraenoyl-CoA + 0.0004 10,13,16-docosatrienoyl-CoA + 0.0004 12,15,18,21-tetracosatetraenoyl-CoA + 0.0004 13,16,19-docosatrienoyl-CoA + 0.0004 5-tetradecenoyl-CoA + 0.0004 7-hexadecenoyl-CoA + 0.0004 9-eicosenoyl-CoA + 0.0004 9-heptadecenoyl-CoA + 0.1083 arachidonyl-CoA + 0.025 cis-vaccenoyl-CoA + 0.0215 dihomo-gamma-linolenoyl-CoA + 0.0004 docosanoyl-CoA + 0.0004 eicosanoyl-CoA + 0.0029 gamma-linolenoyl-CoA + 0.0004 heneicosanoyl-CoA + 0.0004 heptadecanoyl-CoA + 0.0004 hexacosanoyl-CoA + 0.0004 hexacosenoyl-CoA + 0.0004 lauroyl-CoA + 0.0084 linolenoyl-CoA + 0.1915 linoleoyl-CoA + 0.0133 myristoyl-CoA + 0.0004 nonadecanoyl-CoA + 0.1545 oleoyl-CoA + 0.0219 palmitoleoyl-CoA + 0.222 palmitoyl-CoA + 0.0004 pentadecanoyl-CoA + 0.1498 stearoyl-CoA + 0.0004 tetracosanoyl-CoA + 0.0004 tricosanoyl-CoA + 0.0004 tridecanoyl-CoA in the cytosol. acyl-CoA pool formation and breakdown, no gene assigned.
- 0.0001 (10Z)-heptadecenoyl-CoA + 0.0001 (11Z)-docosenoyl-CoA + 0.0001 (11Z)-eicosenoyl-CoA + 0.0001 (11Z,14Z)-eicosadienoyl-CoA + 0.0001 (11Z,14Z,17Z)-eicosatrienoyl-CoA + 0.0001 (13Z)-docosenoyl-CoA + 0.0001 (13Z)-eicosenoyl-CoA + 0.0001 (13Z)-octadecenoyl-CoA + 0.0001 (13Z,16Z)-docosadienoyl-CoA + 0.0001 (15Z)-tetracosenoyl-CoA + 0.0016 (4Z,7Z,10Z,13Z,16Z)-docosapentaenoyl-CoA + 0.0081 (4Z,7Z,10Z,13Z,16Z,19Z)-docosahexaenoyl-CoA + 0.0001 (5Z,8Z,11Z)-eicosatrienoyl-CoA + 0.0003 (5Z,8Z,11Z,14Z,17Z)-eicosapentaenoyl-CoA + 0.0001 (6Z,9Z)-octadecadienoyl-CoA + 0.0025 (6Z,9Z,12Z,15Z)-octadecatetraenoyl-CoA + 0.0001 (6Z,9Z,12Z,15Z,18Z)-tetracosapentaenoyl-CoA + 0.0001 (6Z,9Z,12Z,15Z,18Z,21Z)-tetracosahexaenoyl-CoA + 0.0001 (7Z)-octadecenoyl-CoA + 0.0001 (7Z)-tetradecenoyl-CoA + 0.0032 (7Z,10Z,13Z,16Z)-docosatetraenoyl-CoA + 0.0018 (7Z,10Z,13Z,16Z,19Z)-docosapentaenoyl-CoA + 0.0001 (8Z,11Z)-eicosadienoyl-CoA + 0.0001 (8Z,11Z,14Z,17Z)-eicosatetraenoyl-CoA + 0.0001 (9E)-octadecenoyl-CoA + 0.0001 (9E)-tetradecenoyl-CoA + 0.0001 (9Z,12Z,15Z,18Z)-tetracosatetraenoyl-CoA + 0.0001 (9Z,12Z,15Z,18Z,21Z)-tetracosapentaenoyl-CoA + 0.0001 10,13,16,19-docosatetraenoyl-CoA + 0.0001 10,13,16-docosatrienoyl-CoA + 0.0001 12,15,18,21-tetracosatetraenoyl-CoA + 0.0001 13,16,19-docosatrienoyl-CoA + 0.0001 5-tetradecenoyl-CoA + 0.0229 7-hexadecenoyl-CoA + 0.0001 9-eicosenoyl-CoA + 0.0001 9-heptadecenoyl-CoA + 0.0521 arachidonyl-CoA + 0.0217 cis-vaccenoyl-CoA + 0.0023 dihomo-gamma-linolenoyl-CoA + 0.0001 docosanoyl-CoA + 0.0001 eicosanoyl-CoA + 0.003 gamma-linolenoyl-CoA + 0.0001 heneicosanoyl-CoA + 0.0001 heptadecanoyl-CoA + 0.0001 hexacosanoyl-CoA + 0.0001 hexacosenoyl-CoA + 0.0001 lauroyl-CoA + 0.0119 linolenoyl-CoA + 0.281 linoleoyl-CoA + 0.0024 myristoyl-CoA + 0.0001 nonadecanoyl-CoA + 0.4226 oleoyl-CoA + 0.0001 palmitoleoyl-CoA + 0.12 palmitoyl-CoA + 0.0001 pentadecanoyl-CoA + 0.0384 stearoyl-CoA + 0.0001 tetracosanoyl-CoA + 0.0001 tricosanoyl-CoA + 0.0001 tridecanoyl-CoA => acyl-CoA-bile-PC pool in the cytosol. MAR00553, no gene assigned. PMID 3111757. Closed in the default model.
- cholesterol-ester pool <=> 0.0004 cholesterol-ester-10,13,16,19-docosa + 0.0004 cholesterol-ester-10,13,16-docosa + 0.0004 cholesterol-ester-10-hepta + 0.0004 cholesterol-ester-11,14,17-eico + 0.0004 cholesterol-ester-11,14-eicosa + 0.0004 cholesterol-ester-11-docose + 0.0004 cholesterol-ester-11-eico + 0.0004 cholesterol-ester-12,15,18,21-tetracosa + 0.0004 cholesterol-ester-13,16,19-doco + 0.0004 cholesterol-ester-13,16-docosa + 0.0004 cholesterol-ester-13-docose + 0.0004 cholesterol-ester-13-eicose + 0.0004 cholesterol-ester-13-octade + 0.0004 cholesterol-ester-15-tetra + 0.0278 cholesterol-ester-4,7,10,13,16,19-doco + 0.0038 cholesterol-ester-4,7,10,13,16-docosa + 0.0116 cholesterol-ester-5,8,11,14,17-eico + 0.0004 cholesterol-ester-5,8,11-eico + 0.0004 cholesterol-ester-5-tetra + 0.0004 cholesterol-ester-6,9,12,15,18,21-tetra + 0.0004 cholesterol-ester-6,9,12,15,18-tetraco + 0.0025 cholesterol-ester-6,9,12,15-octa + 0.0004 cholesterol-ester-6,9-octa + 0.0059 cholesterol-ester-7,10,13,16,19-docosa + 0.0014 cholesterol-ester-7,10,13,16-docosa + 0.0004 cholesterol-ester-7-hexa + 0.0004 cholesterol-ester-7-octade + 0.0004 cholesterol-ester-7-tetrade + 0.0115 cholesterol-ester-8,11,14,17-eico + 0.0004 cholesterol-ester-8,11-eico + 0.0004 cholesterol-ester-9,12,15,18,21-tetra + 0.0004 cholesterol-ester-9,12,15,18-tetraco + 0.0004 cholesterol-ester-9-eicose + 0.0004 cholesterol-ester-9-heptade + 0.0004 cholesterol-ester-9-octa + 0.0004 cholesterol-ester-9-tetrade + 0.1083 cholesterol-ester-arach + 0.025 cholesterol-ester-cis-vac + 0.0215 cholesterol-ester-dihomo-gamma + 0.0004 cholesterol-ester-docosa + 0.0004 cholesterol-ester-eico + 0.0029 cholesterol-ester-gamma-lin + 0.0004 cholesterol-ester-heneico + 0.0004 cholesterol-ester-hepta + 0.0004 cholesterol-ester-hexacosa + 0.0004 cholesterol-ester-hexecose + 0.0004 cholesterol-ester-laur + 0.1915 cholesterol-ester-lin + 0.0084 cholesterol-ester-linolen + 0.0133 cholesterol-ester-myrist + 0.0004 cholesterol-ester-nanode + 0.1545 cholesterol-ester-ol + 0.222 cholesterol-ester-palm + 0.0219 cholesterol-ester-palmn + 0.0004 cholesterol-ester-penta + 0.1498 cholesterol-ester-stea + 0.0004 cholesterol-ester-tetraco + 0.0004 cholesterol-ester-trico + 0.0004 cholesterol-ester-tridec in the endoplasmic reticulum. cholesterol-ester pool formation and breakdown, no gene assigned.
- 0.19 1,2-diacylglycerol-LD-TAG pool + 0.0014 1-acyl-PE pool + 0.0024 1-radyl-2-acyl-sn-glycero-3-phosphocholine + 0.0006 2-lysolecithin pool + 0.005 cholesterol + 0.34 cholesterol-ester pool + 0.0008 O-1-alk-1-enyl-2-acyl-sn-glycero-3-phosphoethanolamine + 0.0092 PC-LD pool + 0.0034 PE-LD pool + 0.0016 PI pool + 0.0002 PS-LD pool + 0.0004 SM pool + 0.44 TAG-LD pool + 0.005 fatty acid pool => lipid droplet in the cytosol. MAR00031, encoded by PLIN3 or FITM1 or PLIN2 or PLIN1 or PLIN4 or BSCL2 or CIDEA or FITM2. Closed in the default model.
- lipid droplet => 0.19 1,2-diacylglycerol-LD-TAG pool + 0.0014 1-acyl-PE pool + 0.0024 1-radyl-2-acyl-sn-glycero-3-phosphocholine + 0.0006 2-lysolecithin pool + 0.005 cholesterol + 0.34 cholesterol-ester pool + 0.0008 O-1-alk-1-enyl-2-acyl-sn-glycero-3-phosphoethanolamine + 0.0092 PC-LD pool + 0.0034 PE-LD pool + 0.0016 PI pool + 0.0002 PS-LD pool + 0.0004 SM pool + 0.44 TAG-LD pool + 0.005 fatty acid pool in the cytosol. MAR00032, encoded by PRKACA or PRKACB or PRKACG or FABP4 or PPP1CA or PPP1CC or PPP1CB. Closed in the default model.
- fatty acid pool => 0.0004 (10Z)-heptadecenoic acid + 0.0004 (11Z,14Z)-eicosadienoic acid + 0.0004 (11Z,14Z,17Z)-eicosatrienoic acid + 0.0004 (13Z)-eicosenoic acid + 0.0004 (13Z)-octadecenoic acid + 0.0004 (13Z,16Z)-docosadienoic acid + 0.0038 (4Z,7Z,10Z,13Z,16Z)-DPA + 0.0004 (6Z,9Z)-octadecadienoic acid + 0.0004 (6Z,9Z,12Z,15Z,18Z)-TPA + 0.0004 (6Z,9Z,12Z,15Z,18Z,21Z)-THA + 0.0004 (7Z)-octadecenoic acid + 0.0004 (7Z)-tetradecenoic acid + 0.0004 (9E)-tetradecenoic acid + 0.0004 (9Z,12Z,15Z,18Z)-TTA + 0.0004 (9Z,12Z,15Z,18Z,21Z)-TPA + 0.0004 10,13,16,19-docosatetraenoic acid + 0.0004 10,13,16-docosatriynoic acid + 0.0004 12,15,18,21-tetracosatetraenoic acid + 0.0004 13,16,19-docosatrienoic acid + 0.0004 7-palmitoleic acid + 0.0004 8,11-eicosadienoic acid + 0.0004 9-eicosenoic acid + 0.0004 9-heptadecylenic acid + 0.0014 adrenic acid + 0.1083 arachidonate + 0.0004 behenic acid + 0.0004 cerotic acid + 0.0004 cis-cetoleic acid + 0.0004 cis-erucic acid + 0.0004 cis-gondoic acid + 0.025 cis-vaccenic acid + 0.0278 DHA + 0.0215 dihomo-gamma-linolenate + 0.0059 DPA + 0.0004 eicosanoate + 0.0004 elaidate + 0.0116 EPA + 0.0029 gamma-linolenate + 0.0004 henicosanoic acid + 0.0004 lauric acid + 0.0004 lignocerate + 0.1915 linoleate + 0.0084 linolenate + 0.0004 margaric acid + 0.0004 mead acid + 0.0133 myristic acid + 0.0004 nervonic acid + 0.0004 nonadecylic acid + 0.1545 oleate + 0.0115 omega-3-arachidonic acid + 0.222 palmitate + 0.0219 palmitolate + 0.0004 pentadecylic acid + 0.0004 physeteric acid + 0.1498 stearate + 0.0025 stearidonic acid + 0.0004 tricosanoic acid + 0.0004 tridecylic acid + 0.0004 ximenic acid in the cytosol. Fatty acid pool formation and breakdown, no gene assigned. Closed in the default model.

Subsystem: Pool reactions